Lactobacillus versmoldensis DSM 14857 = KCTC 3814 (Tjmoutinho/Lactobacillus): Lysine degradation
Organism: Companilactobacillus versmoldensis DSM 14857 = KCTC 3814
3 reactions and 2 genes.
The model file names no subsystems; reactions are grouped by the subsystem or pathway that their identifiers have in BiGG, VMH, KEGG or MetaCyc, so a group may be only a fragment of its pathway.

reaction | equation | compartment | EC | gene rule | PMID
rxn02916_c: 6-Amino-2-oxohexanoate cyclation | 2-Oxo-6-aminocaproate => H2O + H+ + delta1-Piperideine-2-carboxylate | cytosol | - | - | -
rxn02045_c: D-2,6-Diaminohexanoic acid 5,6-aminomutase | D-Lysine <=> 2,5-Diaminohexanoate | cytosol | 5.4.3.4 | 1423815_._3_._peg_._978 | -
rxn00314_c: N2-(D-1-carboxylethyl)-L-lysine:NADP+ oxidoreductase (L-lysine-forming) | H2O + NADP + Lysopine <=> NADPH + Pyruvate + L-Lysine + H+ | cytosol | 1.5.1.16 | 1423815_._3_._peg_._2072 | -